Drug metabolism - other enzymes in Staphylococcus aureus subsp. aureus MW2
Subsystem of 196620.5 (emmamglass/PATHGENN), a genome-scale metabolic model of Staphylococcus aureus subsp. aureus MW2. It holds 10 reactions and 10 genes.
The model file names no subsystems; reactions are grouped by the subsystem or pathway that their identifiers have in BiGG, VMH, KEGG or MetaCyc, so a group may be only a fragment of its pathway.
Identifiers like sau:SA0468 are KEGG genes, often of other species, which seem to stand in for this genome's matching genes.

reaction | equation | compartment | EC | gene rule | PMID
6-Methylthiopurine 5'-Monophosphate Ribonucleotide:Diphosphate Phospho-D-Ribosyltransferase | PRPP + 6-Methylmercaptopurine <=> 6-Methylthioinosine-5'-monophosphate + PPi + H+ | cytosol | 2.4.2.8 | sau:SA0468 | -
6-Thioinosine 5'-Monophosphate:Diphosphate Phospho-D-Ribosyltransferase | Mercaptopurine + PRPP <=> 6-Thioinosine 5'-monophosphate + PPi + H+ | cytosol | 2.4.2.8 | sau:SA0468 | -
6-thioinosine 5'-monophosphate:NAD+ oxidoreductase | H2O + NAD + 6-Thioinosine 5'-monophosphate <=> 6-Thioxanthine 5'-monophosphate + NADH + H+ | cytosol | 1.1.1.205 | bzg:C4H11_10405 or sam:MW0366 | -
6-Thioxanthine 5'-Monophosphate:L-Glutamine Amido-Ligase (Amp-Forming) | L-Glutamine + 6-Thioxanthine 5'-monophosphate + H2O + ATP <=> 6-Thioguanosine monophosphate + L-Glutamate + PPi + AMP + 3 H+ | cytosol | 6.3.5.2 | sam:MW0367 or lsz:JCM16776_0247 | -
6-Thioguanosine Monophosphate:Diphosphate Phospho-D-Ribosyltransferase | Thioguanine + PRPP <=> PPi + H+ + 6-Thioguanosine monophosphate | cytosol | 2.4.2.8 | sau:SA0468 | -
ATP:5-fluorouridine 5'-phosphotransferase | 5-Fluorouridine + ATP <=> 5-Fluorouridine monophosphate + ADP + H+ | cytosol | 2.7.1.48 | dva:DAD186_15460 or sau:SA1439 | -
acetyl-CoA:acetylhydrazine N-acetyltransferase | Acetylhydrazine + Acetyl-CoA => Diacetylhydrazine + CoA | cytosol | 2.3.1.5 | pbj:VN24_21995 | -
acetyl-CoA: isoniazid N-acetyltransferase | Isoniazid + Acetyl-CoA => N-Acetylisoniazid + CoA | cytosol | 2.3.1.5 | pbj:VN24_21995 | -
ATP:5-fluorodeoxyuridine 5'-phosphotransferase | Floxuridine + ATP <=> 5-Fluorodeoxyuridine monophosphate + ADP + H+ | cytosol | 2.7.1.21 | sam:MW2043 | -
5'-deoxy-5-fluorocytidine aminohydrolase | 5'-Deoxy-5-fluorocytidine + H2O + H+ <=> Doxifluridine + NH3 | cytosol | 3.5.4.5 | sau:SA1397 | -